One subsystem of ec042 (PaulineGHG/aucomana), a genome-scale metabolic model of an organism or community that the file does not name: 11 reactions and 25 genes.

1. enolase
   2-phospho-D-glycerate <=> H2O + phosphoenolpyruvate  (cytosol)
   Genes: (EC042_1728) or (EC042_2978)

2. pyruvate kinase II
   H+ + phosphoenolpyruvate + ADP => pyruvate + ATP  (cytosol)
   Genes: (EC042_1843) or (EC042_2021)

3. 2,3-bisphosphoglycerate-independent phosphoglycerate mutase
   2-phospho-D-glycerate <=> 3-phospho-D-glycerate  (cytosol)
   Genes: (EC042_0775) or (EC042_3922) or (EC042_4892)

4. phosphoglycerate kinase
   3-phospho-D-glycerate + ATP <=> ADP + 3-phospho-D-glyceroyl phosphate  (cytosol)
   Genes: EC042_3135

5. glyceraldehyde-3-phosphate dehydrogenase C
   D-glyceraldehyde 3-phosphate + phosphate + NAD+ <=> H+ + 3-phospho-D-glyceroyl phosphate + NADH  (cytosol)
   Genes: (EC042_1945) or (EC042_1547)

6. 2,3-bisphosphoglycerate-independent phosphoglycerate mutase
   2-phospho-D-glycerate <=> 3-phospho-D-glycerate  (cytosol)
   Genes: (EC042_0775) or (EC042_3922) or (EC042_4892)

7. Glucokinase
   D-glucopyranose + ATP => ADP + H+ + D-glucopyranose 6-phosphate  (cytosol)
   Genes: (EC042_1189) or (EC042_3506) or (EC042_1256) or (EC042_1742) or (EC042_2607) or (EC042_1255) or (EC042_0704)

8. glucose-6-phosphate isomerase
   D-glucopyranose 6-phosphate <=> β-D-fructofuranose 6-phosphate  (cytosol)
   Genes: EC042_4395

9. 6-phosphofructokinase isozyme 1
   ATP + β-D-fructofuranose 6-phosphate => H+ + ADP + β-D-fructose 1,6-bisphosphate  (cytosol)
   Genes: (EC042_1888) or (EC042_4290)

10. fructose-bisphosphate aldolase class 1
   β-D-fructose 1,6-bisphosphate <=> glycerone phosphate + D-glyceraldehyde 3-phosphate  (cytosol)
   Genes: (EC042_2328) or (EC042_2329) or (EC042_3134) or (EC042_1939)

11. triosephosphate isomerase
   D-glyceraldehyde 3-phosphate <=> glycerone phosphate  (cytosol)
   Genes: EC042_4293

Subsystem: glycolysis III (from glucose)